iMS837_ALA_acetate (SBGlab/GEM-Synechococcus-elongatus-PCC-7942-iMS837), a genome-scale metabolic model of Synechococcus elongatus PCC 7942 = FACHB-805: subsystems with one or two reactions
The model file names no subsystems; reactions are grouped by the subsystem or pathway that their identifiers have in BiGG, VMH, KEGG or MetaCyc, so a group may be only a fragment of its pathway.

Amino acid metabolism: Lysine biosynthesis
1. 4-hydroxy-tetrahydrodipicolinate synthase (H4THDPS)
   L-Aspartate 4-semialdehyde + Pyruvate -> H2O + H+ + (2S,4S)-4-Hydroxy-2,3,4,5-tetrahydrodipicolinate  (cytosol)
   Genes: Synpcc7942_1847
2. 4-hydroxy-tetrahydrodipicolinate reductase (H4THDPR)
   H+ + (2S,4S)-4-Hydroxy-2,3,4,5-tetrahydrodipicolinate + NADPH -> H2O + 2,3,4,5-Tetrahydrodipicolinate + NADP+  (cytosol)
   Genes: Synpcc7942_2136

Glutamate metabolism
1. Glutamine synthetase (GLNS), EC 6.3.1.2
   L-Glutamate + ATP + ammonium ion -> Orthophosphate + ADP + H+ + L-Glutamine  (cytosol)
   Genes: Synpcc7942_0169 or Synpcc7942_2296 or Synpcc7942_2156

Polyamine metabolism
1. Agmatine deiminase (AGDI), EC 3.5.3.12
   Agmatine + H2O -> N-Carbamoylputrescine + ammonium ion  (cytosol)
   Genes: Synpcc7942_2402
2. N-carbamoylputrescine amidase (CMPA), EC 3.5.1.53
   N-Carbamoylputrescine + H2O + 2 H+ -> CO2 + Putrescine + ammonium ion  (cytosol)
   Genes: Synpcc7942_2145

Cofactor biosynthesis: Folate biosynthesis
1. Glycolaldehyde dehydrogenase (NADPH utilizing) (GCALDDy)
   Glycolaldehyde + H2O + NADP+ -> Glycolate + 2 H+ + NADPH  (cytosol)
   Genes: Synpcc7942_0489
2. 5, 10 methylenetetrahydrofolate reductase NADPH (MTHFR3_1), EC 1.5.1.20
   5,10-Methylenetetrahydrofolate + H+ + NADPH -> NADP+ + 5-Methyltetrahydrofolate  (cytosol)
   Genes: Synpcc7942_1309

Cofactor and Prosthetic Group Biosynthesis, Porphyrin and Chlorophyll Metabolism
1. Cobaltochelatase (COCHL), EC 6.6.1.2
   Hydrogenobyrinate a,c diamide + H2O + Cobalt ion + ATP -> Orthophosphate + ADP + 3 H+ + Cob(II)yrinate a,c diamide  (cytosol)
   Genes: Synpcc7942_0097 and Synpcc7942_0827

Respiration
1. Polyphosphate kinase (PPK2r)
   Diphosphate + ATP <-> Triphosphate + ADP  (cytosol)
   Genes: Synpcc7942_1566
2. Polyphosphate kinase (PPKr)
   Orthophosphate + ATP <-> ADP + Diphosphate  (cytosol)
   Genes: Synpcc7942_1566

Phylloquinone biosynthesis
1. 1,4-dihydroxy-2-napthoyl phytyltransferase (DHNANT)
   1,4-Dihydroxy-2-naphthoate + Phytyl diphosphate + NADP+ -> CO2 + Diphosphate + NADPH + 2-Phytyl-1,4-naphthoquinone  (cytosol)
   Genes: Synpcc7942_1366 and Synpcc7942_2508

Glyoxylate Metabolism
1. Glycerate kinase (GLYCK), EC 2.7.1.31
   D-Glycerate + ATP -> ADP + H+ + 3-Phospho-D-glycerate  (cytosol)
   Genes: Synpcc7942_0996
2. Glycolate dehydrogenase (NAD) (GLYCLTDx), EC 1.1.1.26, 1.1.1.29, 1.1.1.79
   Glycolate + NAD+ -> NADH + H+ + Glyoxylate  (cytosol)
   Genes: (Synpcc7942_0276 and Synpcc7942_1717 and Synpcc7942_1718) or Synpcc7942_0567

Fructose and mannose metabolism
1. Mannose 1 phosphate guanylyltransferase (MAN1PT), EC 2.7.7.13
   GTP + D-Mannose 1-phosphate + H+ -> GDP-mannose + Diphosphate  (cytosol)
   Genes: Synpcc7942_1608 or Synpcc7942_0888 or Synpcc7942_0498 or Synpcc7942_1973
2. GDP-L-fucose synthase (GFUCS), EC 1.1.1.271
   H+ + NADPH + GDP-4-dehydro-6-deoxy-D-mannose -> NADP+ + GDP-L-fucose  (cytosol)
   Genes: Synpcc7942_1700

Cofactor biosynthesis: Riboflavin biosynthesis
1. 5,6-dimethylbenzimidazole synthase (DMBZIDS2)
   Oxygen + NADH + H+ + Reduced FMN -> H2O + Dialurate + NAD+ + D-Erythrose 4-phosphate + Dimethylbenzimidazole  (cytosol)
   Genes: Synpcc7942_2008 or Synpcc7942_1659
2. ATP:FMN adenylyltransferase (AFAT), EC 2.7.7.2
   FMN + 2 H+ + ATP -> FAD + Diphosphate  (cytosol)
   Genes: Synpcc7942_0492

Glycolysis/Gluconeogensis/Butanoate metabolism
1. Acetolactate synthase (step 1) (ACLSa)
   Pyruvate + H+ + Thiamin diphosphate -> CO2 + 2-(alpha-Hydroxyethyl)thiamine diphosphate  (cytosol)
   Genes: Synpcc7942_0139 and Synpcc7942_2434

Biomass and maintenance functions
1. Modeling: ATP Maintenance (ATPM), EC 3.6.1.15, 3.6.1.3, 3.6.1.5
   H2O + ATP -> Orthophosphate + ADP + H+  (cytosol)
2. Modeling: Non-growth associated maintenance (NGAM)
   2 Plastoquinol-9 [thylakoid membrane] + Oxygen [cytosol] -> 2 H2O [cytosol] + 2 Plastoquinone-9 [thylakoid membrane]

Amino acid metabolism: Alanine, Aspartate and Glutamate metabolism
1. Glutamate synthase (ferredoxin) (GLUSfx)
   2 H+ + L-Glutamine + 2 Reduced ferredoxin + 2-Oxoglutarate -> 2 L-Glutamate + 2 Oxidized ferredoxin  (cytosol)
   Genes: Synpcc7942_0890
2. L-aspartate oxidase (oxaloacetate forming) (ASPOb)
   Iminoaspartate + H2O + H+ -> Oxaloacetate + ammonium ion  (cytosol)
   Genes: Synpcc7942_1881

NAD Metabolism
1. Nicotinate-mononucleotide adenylyltransferase (NADS2), EC 6.3.5.1
   H2O + Deamino-NAD+ + L-Glutamine + ATP -> H+ + AMP + L-Glutamate + Diphosphate + NAD+  (cytosol)
   Genes: Synpcc7942_0105

Photosynthesis
1. Mehler reaction (MEHLER), EC 1.6.3.2
   Oxygen + 2 H+ + 2 NADPH -> 2 H2O + 2 NADP+  (cytosol)
   Genes: Synpcc7942_1809 and Synpcc7942_1810
2. Ferredoxin:NADPH oxidoreductase (FNOR), EC 1.18.1.2
   H+ + NADP+ + 2 Reduced ferredoxin <-> 2 Oxidized ferredoxin + NADPH  (cytosol)
   Genes: (Synpcc7942_0338 or Synpcc7942_0698 or Synpcc7942_0898 or Synpcc7942_1749) and Synpcc7942_2581 and Synpcc7942_1499 and Synpcc7942_0814 and Synpcc7942_1541 and Synpcc7942_0978

Anaplerotic Reactions
1. Malic enzyme (NADP) (ME2), EC 1.1.1.40
   (S)-Malate + NADP+ <-> CO2 + Pyruvate + NADPH  (cytosol)
   Genes: Synpcc7942_1297
2. Inorganic diphosphatase (PPA), EC 3.6.1.1
   H2O + Diphosphate -> 2 Orthophosphate + H+  (cytosol)
   Genes: Synpcc7942_1383

Nucleotides
1. Sulfate adenylyltransferase (SADT), EC 2.7.7.4
   Sulfate + H+ + ATP -> Adenylyl sulfate + Diphosphate  (cytosol)
   Genes: Synpcc7942_0295
2. 3'-phospho-5'-adenylyl sulfate 3'-phosphohydrolase (BPNT2), EC 3.1.3.7
   3'-Phosphoadenylyl sulfate + H2O -> Orthophosphate + Adenylyl sulfate  (cytosol)
   Genes: Synpcc7942_0173 or Synpcc7942_0965

CoA Biosynthesis
1. Phosphopantothenate-cysteine ligase (PPNCL3), EC 6.3.2, 6.3.2.5
   D-4'-Phosphopantothenate + L-Cysteine + ATP -> (R)-4'-Phosphopantothenoyl-L-cysteine + H+ + AMP + Diphosphate  (cytosol)
   Genes: Synpcc7942_0292

Energy Metabolism
1. Bidirectional [NiFe] Hydrogenase (NAD_H2), EC 1.12.1.2, 1.12.1.5
   NADH + H+ <-> Hydrogen + NAD+  (cytosol)
   Genes: Synpcc7942_2552 and Synpcc7942_2553 and Synpcc7942_2554 and Synpcc7942_2555 and Synpcc7942_2556 and Synpcc7942_2557 and Synpcc7942_0278 and Synpcc7942_0279 and Synpcc7942_1373

Riboflavin metabolism
1. GTP cyclohydrolase II (GTPCII)
   GTP + 3 H2O -> 2 H+ + Diphosphate + 2,5-Diamino-6-(5'-phosphoribosylamino)-4-pyrimidineone + Formate  (cytosol)
   Genes: Synpcc7942_1432
2. Diaminohydroxyphosphoribosylaminopyrimidine deaminase (DHPPDA)
   H2O + H+ + 2,5-Diamino-6-(5'-phosphoribosylamino)-4-pyrimidineone -> 5-Amino-6-(5'-phosphoribosylamino)uracil + ammonium ion  (cytosol)
   Genes: Synpcc7942_0203

Glyoxylate and dicarboxylate metabolism
1. Glyoxylate dehydrogenase (GLXO3r), EC 1.2.3.5
   Oxygen + H2O + Glyoxylate <-> H+ + Oxalate + H2O2  (cytosol)

Valine, leucine and isoleucine biosynthesis
1. Ketol-acid reductoisomerase (KARI), EC 1.1.1.86, 5.4.99.3
   (S)-2-Aceto-2-hydroxybutanoate -> (R)-3-Hydroxy-3-methyl-2-oxopentanoate  (cytosol)
   Genes: Synpcc7942_1552
2. Ketol-acid reductoisomerase, (R)-2,3-Dihydroxy-3-methylpentanoate forming (KARI_23dhmp), EC 1.1.1.86
   (R)-3-Hydroxy-3-methyl-2-oxopentanoate + H+ + NADPH -> (R)-2,3-Dihydroxy-3-methylpentanoate + NADP+  (cytosol)
   Genes: Synpcc7942_1552

Pyrimidine metabolism
1. CTP aminohydrolase (DCTPD2), EC 3.5.4.13
   H2O + H+ + CTP -> UTP + ammonium ion  (cytosol)
   Genes: Synpcc7942_1900
2. Thymidylate synthase (FAD dependent) (TMDS3), EC 2.1.1.148
   dUMP + 5,10-Methylenetetrahydrofolate + H+ + NADPH -> Tetrahydrofolate + dTMP + NADP+  (cytosol)
   Genes: Synpcc7942_1044

Oxidative Phosphorylation
1. Thioredoxin reductase (NADPH) (TRDR), EC 1.6.4.5, 1.8.1.9
   Thioredoxin disulfide + H+ + NADPH -> Thioredoxin + NADP+  (cytosol)
   Genes: Synpcc7942_0623
2. NAD transhydrogenase (NADTRHD), EC 1.6.1.1, 1.6.1.2, 1.6.1.3
   NAD+ + NADPH <-> NADH + NADP+  (cytosol)
   Genes: Synpcc7942_1610 and Synpcc7942_1611 and Synpcc7942_1612

ROS Detoxification
1. Superoxide dismutase (SPODM), EC 1.15.1.1
   2 O2- + 2 H+ -> Oxygen + H2O2  (cytosol)
   Genes: Synpcc7942_0801
2. Catalase (CAT), EC 1.11.1.21, 1.11.1.6
   2 H2O2 -> Oxygen + 2 H2O  (cytosol)
   Genes: Synpcc7942_1656 or Synpcc7942_B2620

Nitrogen metabolism
1. Nitrite reductase (ferredoxin) (NTRARf2)
   2 H+ + Nitrate + 2 Reduced ferredoxin -> Nitrite + H2O + 2 Oxidized ferredoxin  (cytosol)
   Genes: Synpcc7942_1235
2. Nitrite reductase (ferredoxin) (NTRIRfx)
   Nitrite + 8 H+ + 6 Reduced ferredoxin -> 2 H2O + 6 Oxidized ferredoxin + ammonium ion  (cytosol)
   Genes: Synpcc7942_1240

Folate biosynthesis
1. Dihydroneopterin aldolase (DHNPA_1)
   2-Amino-4-hydroxy-6-(D-erythro-1,2,3-trihydroxypropyl)-7,8- -> Glycolaldehyde + 2-Amino-4-hydroxy-6-hydroxymethyl-7,8-dihydropteridine  (cytosol)
   Genes: Synpcc7942_0040

Vitamin B12 metabolism
1. Threonine-phosphate decarboxylase (THRPD)
   H+ + L-Threonine O-3-phosphate -> CO2 + D-1-Aminopropan-2-ol O-phosphate  (cytosol)
   Genes: Synpcc7942_1109

Cholesterol metabolism
1. Farnesyltranstransferase (FRTT), EC 2.5.1.29
   trans,trans-Farnesyl diphosphate + Isopentenyl diphosphate -> Diphosphate + Geranylgeranyl diphosphate  (cytosol)
   Genes: Synpcc7942_0776

Pyruvate metabolism/TCA Reactions
1. Phosphoenolpyruvate carboxylase (PEPC)
   Phosphoenolpyruvate + HCO3- -> Orthophosphate + Oxaloacetate  (cytosol)
   Genes: Synpcc7942_2252

Terpenoid backbone biosynthesis
1. 1-hydroxy-2-methyl-2-(E)-butenyl 4-diphosphate reductase (dmpp) (DMPPS_syn), EC 1.17.1.2
   H+ + 1-Hydroxy-2-methyl-2-butenyl 4-diphosphate + NADPH -> H2O + Dimethylallyl diphosphate + NADP+  (cytosol)
   Genes: Synpcc7942_0073

Membrane bioenergetics
1. FMN reductase NADPH dependent (FMNRy)
   FMN + 2 H+ + NADPH -> Reduced FMN + NADP+  (cytosol)
   Genes: Synpcc7942_0543

Phenylalanine, tyrosine and tryptophan biosynthesis
1. Anthranilate synthase (ANS2), EC 4.1.3.27
   Chorismate + ammonium ion -> Anthranilate + Pyruvate + H2O + H+  (cytosol)
   Genes: Synpcc7942_0400 and Synpcc7942_1003

Transport, Outer Membrane
1. Bicarbonate transport via diffusion (ext to pps) (HCO3tex)
   HCO3- [extracellular space] <-> HCO3- [periplasm]

Cofactor biosynthesis: Biotin biosynthesis
1. Biotin synthase (BTS6)
   L-Cysteine + S-Adenosyl-L-methionine + Dethiobiotin -> L-Alanine + H+ + 5'-Deoxyadenosine + L-Methionine + Biotin  (cytosol)
   Genes: Synpcc7942_0419 and Synpcc7942_0450 and Synpcc7942_1734 and Synpcc7942_1735 and Synpcc7942_1736 and Synpcc7942_1737 and Synpcc7942_1738

Biotin metabolism
1. Biotin acetyl CoA carboxylase ligase (BACCL), EC 6.2.1.11, 6.3.4.10, 6.3.4.11
   H+ + ATP + Biotin -> Diphosphate + Biotinyl 5 AMP  (cytosol)
   Genes: Synpcc7942_0345

Cofactor biosynthesis: Lipoate biosynthesis
1. Lipoate synthase (LIPOS2)
   2 L-Cysteine + 2 S-Adenosyl-L-methionine + 2 Reduced ferredoxin + Octanoate (protein bound) -> 2 L-Alanine + 2 Oxidized ferredoxin + 2 5'-Deoxyadenosine + 2 L-Methionine + Lipoate (protein bound)  (cytosol)
   Genes: Synpcc7942_2353 and Synpcc7942_1929 and Synpcc7942_0450

Glycerolipid metabolism
1. glycerol-3-phosphate: acyl-ACP acyltransferase (18:1(9Z)) (G3PAT1819Z)
   Oleoyl-[acyl-carrier protein] + sn-Glycerol 3-phosphate -> Acyl-carrier protein + 1-9-Octadecenoyl-sn-glycerol-3-phosphate  (cytosol)
   Genes: Synpcc7942_2057 and Synpcc7942_1454

Metabolism of other amino acids: Glutathione metabolism
1. Glutathione-specific gamma-glutamylcyclotransferase (GGCLUT2)
   Glutathione -> Cys-Gly + 5-Oxoproline  (cytosol)
   Genes: Synpcc7942_1135